Viral life cycle - HIV-1 - Helicobacter pylori OK113
KEGG pathway hpyo03250
Organism: Helicobacter pylori OK113 (Prokaryotes > Bacteria > Campylobacterota > Helicobacter)
Projected from a reference pathway through KEGG orthologs, so not all of it need apply to this organism.
Class: Genetic Information Processing > Information processing in viruses

Genes
  ppiA (HPOK113_1354): peptidyl-prolyl cis-trans isomerase B, cyclosporin-type rotamase [K03767; EC 5.2.1.8]
